Sinorhizobium_meliloti_1021_SEED_model (Unsaif/metabolic_modelling_advancements): Valine, leucine and isoleucine biosynthesis
Organism: Sinorhizobium meliloti 1021
9 reactions and 6 genes.
The model file names no subsystems; reactions are grouped by the subsystem or pathway that their identifiers have in BiGG, VMH, KEGG or MetaCyc, so a group may be only a fragment of its pathway.

reaction | equation | compartment | EC | gene rule | PMID
rxn00902_c0: 3-Carboxy-3-hydroxy-4-methylpentanoate 3-methyl-2-oxobutanoate-lyase | 3 Methyl 2 oxobutanoate + H2O + Acetyl CoA → H + 2 Isopropylmalate + CoA | cytosol | 4.1.3.12 | smc02717 | -
rxn02789_c0: 2-Isopropylmalate hydro-lyase | 2 Isopropylmalate ⇌ 2 Isopropylmaleate + H2O | cytosol | 4.2.1.33 | smc03795 or smc03823 | -
rxn02811_c0: 3-Isopropylmalate hydro-lyase | 3 Isopropylmalate ⇌ 2 Isopropylmaleate + H2O | cytosol | 4.2.1.33 | smc03823 and smc03795 | -
rxn03437_c0: 2 3 Dihydroxy 3 methylpentanoate hydro lyase | 2 3 Dihydroxy 3 methylvalerate → 3MOP + H2O | cytosol | 4.2.1.9 | smc04045 | -
rxn03062_c0: 3-Isopropylmalate:NAD+ oxidoreductase | NAD + 3 Isopropylmalate ⇌ 2 isopropyl 3 oxosuccinate + H + NADH | cytosol | 1.1.1.85 | smc04405 | -
rxn01208_c0: 2-Oxo-4-methyl-3-carboxypentanoate decarboxylation | 2 isopropyl 3 oxosuccinate + H → CO2 + 4MOP | cytosol | - | none (spontaneous) | -
rxn03435_c0: 2 3 Dihydroxy 3 methylpentanoate NADP oxidoreductase | NADP + 2 3 Dihydroxy 3 methylvalerate ⇌ H + (R)-3-Hydroxy-3-methyl-2-oxopentanoate + NADPH | cytosol | 1.1.1.86 | smc04346 | -
rxn03436_c0: (S)-2-Aceto-2-hydroxybutanoate:NADP+ oxidoreductase (isomerizing) | 2 Aceto 2 hydroxybutanoate ⇌ (R)-3-Hydroxy-3-methyl-2-oxopentanoate | cytosol | 5.4.99.3 | smc04346 | -
rxn03068_c0: 2 3 Dihydroxy 3 methylbutanoate NADP oxidoreductase | NADP + 2 3 Dihydroxy isovalerate ⇌ H + 2 Oxo 3 hydroxyisovalerate + NADPH | cytosol | 1.1.1.86 | smc04346 | -

Genes: smc02717, smc04045, smc04405, smc04346, smc03795, smc03823